Glycerophospholipid metabolism in Lactiplantibacillus plantarum
Subsystem of Lactobacillus plantarum strain RI-146 (Tjmoutinho/Lactobacillus), a genome-scale metabolic model of Lactiplantibacillus plantarum. It holds 10 reactions and 11 genes.
The model file names no subsystems; reactions are grouped by the subsystem or pathway that their identifiers have in BiGG, VMH, KEGG or MetaCyc, so a group may be only a fragment of its pathway.

- H2O + Glycerophosphocholine -> H+ + Glycerol-3-phosphate + Choline in the cytosol. sn-Glycero-3-phosphocholine glycerophosphohydrolase (EC 3.1.4.2, 3.1.4.46), encoded by 1590_._378_._peg_._1034 or 1590_._378_._peg_._1035 or 1590_._378_._peg_._2394 or 1590_._378_._peg_._613.
- O2 + Glycerol-3-phosphate -> H2O2 + Glycerone-phosphate in the cytosol. sn-Glycerol-3-phosphate:oxygen 2-oxidoreductase (EC 1.1.3.21), encoded by 1590_._378_._peg_._3113.
- NADP + Glycerol-3-phosphate <-> NADPH + H+ + Glycerone-phosphate in the cytosol. sn-Glycerol-3-phosphate:NADP+ 2-oxidoreductase (EC 1.1.1.94), encoded by 1590_._378_._peg_._1227 or 1590_._378_._peg_._1227.
- NAD + Glycerol-3-phosphate <-> NADH + H+ + Glycerone-phosphate in the cytosol. sn-Glycerol-3-phosphate:NAD+ 2-oxidoreductase (EC 1.1.1.8, 1.1.1.94), encoded by 1590_._378_._peg_._1227 or 1590_._378_._peg_._1227.
- Glycerone-phosphate + Acyl-CoA <-> CoA + Acylglycerone phosphate in the cytosol. Acyl-CoA:glycerone-phosphate O-acyltransferase (EC 2.3.1.42), encoded by 1590_._378_._peg_._1070.
- CTP + Glycerol-3-phosphate <-> PPi + CDPglycerol in the cytosol. CTP:sn-glycerol-3-phosphate cytidylyltransferase (EC 2.7.7.39), encoded by 1590_._378_._peg_._1844.
- ATP + Choline <-> ADP + H+ + Phosphocholine in the cytosol. ATP:choline phosphotransferase (EC 2.7.1.32), encoded by 1590_._378_._peg_._755.
- CTP + Phosphoethanolamine <-> PPi + CDPethanolamine in the cytosol. CTP:ethanolamine-phosphate cytidylyltransferase (EC 2.7.7.14), encoded by 1590_._378_._peg_._1676.
- H2O + Glycerophosphoethanolamine -> H+ + Glycerol-3-phosphate + Aminoethanol in the cytosol. sn-Glycero-3-phosphoethanolamine glycerophosphohydrolase (EC 3.1.4.2, 3.1.4.46), encoded by 1590_._378_._peg_._1034 or 1590_._378_._peg_._1035 or 1590_._378_._peg_._2394 or 1590_._378_._peg_._613.
- Aminoethanol -> NH3 + Acetaldehyde in the cytosol. ethanolamine ammonia-lyase (acetaldehyde-forming) (EC 4.3.1.7), encoded by 1590_._378_._peg_._1450.

Genes: 1590_._378_._peg_._1450, 1590_._378_._peg_._3113, 1590_._378_._peg_._1227, 1590_._378_._peg_._1034, 1590_._378_._peg_._1035, 1590_._378_._peg_._2394, 1590_._378_._peg_._613, 1590_._378_._peg_._1676, 1590_._378_._peg_._755, 1590_._378_._peg_._1070, 1590_._378_._peg_._1844